Pathway: Biosynthesis of nucleotide sugars - Fusobacterium hwasookii
KEGG pathway fhw01250
Organism: Fusobacterium hwasookii (Prokaryotes > Bacteria > Fusobacteriota > Fusobacterium)
The steps and any description are KEGG's general ones. This genome's genes are matched to them by orthology.
Class: Pathway map

## UDP-MurNAc biosynthesis, Fru-6P => UDP-MurNAc (module M00995, complete in this genome)
(1) D-Fructose 6-phosphate => D-Glucosamine 6-phosphate. L-Glutamine + D-Fructose 6-phosphate <=> L-Glutamate + D-Glucosamine 6-phosphate (R00768, EC 2.6.1.16). Catalysed by glutamine---fructose-6-phosphate transaminase (isomerizing): RN87_05295.
(2) D-Glucosamine 6-phosphate => alpha-D-Glucosamine 1-phosphate. alpha-D-Glucosamine 1-phosphate <=> D-Glucosamine 6-phosphate (R02060, EC 5.4.2.10). Catalysed by phosphoglucosamine mutase: RN87_09910.
(3) alpha-D-Glucosamine 1-phosphate => N-Acetyl-alpha-D-glucosamine 1-phosphate. Acetyl-CoA + alpha-D-Glucosamine 1-phosphate <=> CoA + N-Acetyl-alpha-D-glucosamine 1-phosphate (R05332, EC 2.3.1.157). Catalysed by bifunctional UDP-N-acetylglucosamine pyrophosphorylase / glucosamine-1-phosphate N-acetyltransferase: glmU (RN87_01445).
(4) N-Acetyl-alpha-D-glucosamine 1-phosphate => UDP-N-acetyl-alpha-D-glucosamine. UTP + N-Acetyl-alpha-D-glucosamine 1-phosphate <=> Diphosphate + UDP-N-acetyl-alpha-D-glucosamine (R00416, EC 2.7.7.23). Catalysed by bifunctional UDP-N-acetylglucosamine pyrophosphorylase / glucosamine-1-phosphate N-acetyltransferase: glmU.
(5) UDP-N-acetyl-alpha-D-glucosamine => UDP-N-acetyl-3-(1-carboxyvinyl)-D-glucosamine. Phosphoenolpyruvate + UDP-N-acetyl-alpha-D-glucosamine <=> UDP-N-acetyl-3-(1-carboxyvinyl)-D-glucosamine + Orthophosphate (R00660, EC 2.5.1.7). Catalysed by UDP-N-acetylglucosamine 1-carboxyvinyltransferase: RN87_04155.
(6) UDP-N-acetyl-3-(1-carboxyvinyl)-D-glucosamine => UDP-N-acetylmuramate. UDP-N-acetylmuramate + NAD+ <=> UDP-N-acetyl-3-(1-carboxyvinyl)-D-glucosamine + NADH + H+ (R03191, EC 1.3.1.98). Catalysed by UDP-N-acetylmuramate dehydrogenase: RN87_04510. Alternatively: UDP-N-acetylmuramate + NADP+ <=> UDP-N-acetyl-3-(1-carboxyvinyl)-D-glucosamine + NADPH + H+ (R03192, EC 1.3.1.98). Catalysed by UDP-N-acetylmuramate dehydrogenase: RN87_04510.

## CMP-KDO biosynthesis, ribulose-5P => CMP-KDO (module M00063, complete in this genome)
(1) D-Ribulose 5-phosphate => D-Arabinose 5-phosphate. D-Arabinose 5-phosphate <=> D-Ribulose 5-phosphate (R01530, EC 5.3.1.13). Catalysed by arabinose-5-phosphate isomerase: RN87_07740.
(2) D-Arabinose 5-phosphate => 3-Deoxy-D-manno-octulosonate 8-phosphate. 3-Deoxy-D-manno-octulosonate 8-phosphate + Orthophosphate <=> Phosphoenolpyruvate + D-Arabinose 5-phosphate + H2O (R03254, EC 2.5.1.55). Catalysed by 2-dehydro-3-deoxyphosphooctonate aldolase (KDO 8-P synthase): RN87_09435.
(3) 3-Deoxy-D-manno-octulosonate 8-phosphate => 3-Deoxy-D-manno-octulosonate. 3-Deoxy-D-manno-octulosonate 8-phosphate + H2O <=> 3-Deoxy-D-manno-octulosonate + Orthophosphate (R03350, EC 3.1.3.45). Catalysed by 3-deoxy-D-manno-octulosonate 8-phosphate phosphatase (KDO 8-P phosphatase): RN87_11105.
(4) 3-Deoxy-D-manno-octulosonate => CMP-3-deoxy-D-manno-octulosonate. CTP + 3-Deoxy-D-manno-octulosonate <=> Diphosphate + CMP-3-deoxy-D-manno-octulosonate (R03351, EC 2.7.7.38). Catalysed by 3-deoxy-manno-octulosonate cytidylyltransferase (CMP-KDO synthetase): RN87_07295.

## dTDP-L-Rha biosynthesis, Glc-1P => dTDP-L-Rha (module M00793, complete in this genome)
(1) D-Glucose 1-phosphate => dTDP-glucose. dTTP + D-Glucose 1-phosphate <=> Diphosphate + dTDP-glucose (R02328, EC 2.7.7.24). Catalysed by glucose-1-phosphate thymidylyltransferase: RN87_00890.
(2) dTDP-glucose => dTDP-4-oxo-6-deoxy-D-glucose. dTDP-glucose <=> dTDP-4-oxo-6-deoxy-D-glucose + H2O (R06513, EC 4.2.1.46). Catalysed by dTDP-glucose 4,6-dehydratase: RN87_00860.
(3) dTDP-4-oxo-6-deoxy-D-glucose <=> dTDP-4-dehydro-beta-L-rhamnose (R06514, EC 5.1.3.13). Catalysed by dTDP-4-dehydrorhamnose 3,5-epimerase: RN87_01010.
(4) dTDP-4-dehydro-beta-L-rhamnose => dTDP-L-rhamnose. dTDP-L-rhamnose + NADP+ <=> dTDP-4-dehydro-beta-L-rhamnose + NADPH + H+ (R02777, EC 1.1.1.133). Catalysed by dTDP-4-dehydrorhamnose reductase: RN87_01005.

## UDP-Glc biosynthesis, Glc => UDP-Glc (module M00549, complete in this genome)
(1) alpha-D-Glucose => alpha-D-Glucose 6-phosphate. ATP + alpha-D-Glucose <=> ADP + alpha-D-Glucose 6-phosphate (R01786, EC 2.7.1.2). Catalysed by glucokinase: RN87_08620.
(2) alpha-D-Glucose 6-phosphate => D-Glucose 1-phosphate. D-Glucose 1-phosphate <=> alpha-D-Glucose 6-phosphate (R00959, EC 5.4.2.2). Catalysed by phosphoglucomutase: RN87_05820.
(3) D-Glucose 1-phosphate => UDP-glucose. UTP + D-Glucose 1-phosphate <=> Diphosphate + UDP-glucose (R00289, EC 2.7.7.9). Catalysed by UTP--glucose-1-phosphate uridylyltransferase: RN87_09650.

## UDP-Gal biosynthesis, Gal => UDP-Gal (module M00554, complete in this genome)
(1) alpha-D-Galactose => alpha-D-Galactose 1-phosphate. ATP + alpha-D-Galactose <=> ADP + alpha-D-Galactose 1-phosphate (R01092, EC 2.7.1.6). Catalysed by galactokinase: RN87_02320.
(2) alpha-D-Galactose 1-phosphate => UDP-alpha-D-galactose. UDP-glucose + alpha-D-Galactose 1-phosphate <=> D-Glucose 1-phosphate + UDP-alpha-D-galactose (R00955, EC 2.7.7.12). Catalysed by UDPglucose--hexose-1-phosphate uridylyltransferase: RN87_02315.

## ADP-LDmanHep biosynthesis, sedoheptulose-7P => ADP-LDmanHep (module M00064, partly present)
(1) Sedoheptulose 7-phosphate <=> D-glycero-beta-D-manno-Heptose 7-phosphate (R05645, EC 5.3.1.28). Catalysed by D-sedoheptulose 7-phosphate isomerase: RN87_05535.
(2) D-glycero-beta-D-manno-Heptose 7-phosphate => D-glycero-beta-D-manno-Heptose 1,7-bisphosphate. ATP + D-glycero-beta-D-manno-Heptose 7-phosphate <=> ADP + D-glycero-beta-D-manno-Heptose 1,7-bisphosphate (R05646, EC 2.7.1.167). Catalysed by D-glycero-beta-D-manno-heptose-7-phosphate kinase: RN87_03155.
(3) D-glycero-beta-D-manno-Heptose 1,7-bisphosphate => D-glycero-beta-D-manno-Heptose 1-phosphate. Reaction R05647. No gene is listed for this step.
(4) D-glycero-beta-D-manno-Heptose 1-phosphate => ADP-D-glycero-beta-D-manno-heptose. ATP + D-glycero-beta-D-manno-Heptose 1-phosphate <=> Diphosphate + ADP-D-glycero-beta-D-manno-heptose (R05644, EC 2.7.7.70). Catalysed by D-glycero-beta-D-manno-heptose 1-phosphate adenylyltransferase: RN87_06740.
(5) ADP-D-glycero-beta-D-manno-heptose <=> ADP-L-glycero-beta-D-manno-heptose (R05176, EC 5.1.3.20). Catalysed by ADP-L-glycero-D-manno-heptose 6-epimerase: RN87_01020.

## UDP-GalNAcA biosynthesis, UDP-GlcNAc => UDP-GalNAcA (module M01036, partly present)
(1) UDP-N-acetyl-alpha-D-glucosamine => UDP-N-acetyl-2-amino-2-deoxy-D-glucuronate. UDP-N-acetyl-alpha-D-glucosamine + 2 NAD+ + H2O <=> UDP-N-acetyl-2-amino-2-deoxy-D-glucuronate + 2 NADH + 2 H+ (R00421, EC 1.1.1.136). Catalysed by UDP-N-acetyl-D-glucosamine/UDP-N-acetyl-D-galactosamine dehydrogenase: RN87_00975.
(2) UDP-N-acetyl-2-amino-2-deoxy-D-glucuronate <=> UDP-N-acetyl-D-galactosaminuronic acid. Reaction R08706. No gene is listed for this step.
(3) From the substrate of step 1: UDP-N-acetyl-alpha-D-glucosamine <=> UDP-N-acetyl-D-galactosamine. Reaction R00418. No gene is listed for this step.
(4) UDP-N-acetyl-D-galactosamine => UDP-N-acetyl-D-galactosaminuronic acid. UDP-N-acetyl-D-galactosamine + 2 NAD+ + H2O <=> UDP-N-acetyl-D-galactosaminuronic acid + 2 NADH + 2 H+ (R06894, EC 1.1.1.-). Catalysed by UDP-N-acetyl-D-glucosamine/UDP-N-acetyl-D-galactosamine dehydrogenase: RN87_00975.

## Further reactions
  UDP-N-acetyl-2-amino-2-deoxy-D-glucuronate => UDP-2-acetamido-2-deoxy-alpha-D-ribo-hex-3-uluronate. UDP-N-acetyl-2-amino-2-deoxy-D-glucuronate + NAD+ <=> UDP-2-acetamido-2-deoxy-alpha-D-ribo-hex-3-uluronate + NADH + H+ (R10140, EC 1.1.1.335). Catalysed by UDP-N-acetyl-2-amino-2-deoxyglucuronate dehydrogenase: RN87_00945.
  Sedoheptulose 7-phosphate <=> D-glycero-alpha-D-manno-Heptose 7-phosphate (R09769, EC 5.3.1.28). Catalysed by D-sedoheptulose 7-phosphate isomerase: RN87_05535.
  dTDP-4-oxo-6-deoxy-D-glucose => dTDP-4-amino-4,6-dideoxy-D-galactose. dTDP-4-amino-4,6-dideoxy-D-galactose + 2-Oxoglutarate <=> dTDP-4-oxo-6-deoxy-D-glucose + L-Glutamate (R04438, EC 2.6.1.59). Catalysed by dTDP-4-amino-4,6-dideoxygalactose transaminase: RN87_00910.
  UDP-glucose <=> UDP-alpha-D-galactose (R00291, EC 5.1.3.2). Catalysed by UDP-glucose 4-epimerase: RN87_02310.
  D-Glucose 1-phosphate => ADP-glucose. ATP + D-Glucose 1-phosphate <=> Diphosphate + ADP-glucose (R00948, EC 2.7.7.27). Catalysed by glucose-1-phosphate adenylyltransferase: RN87_07535, glgC (RN87_07540).
  alpha-D-Glucose 6-phosphate <=> D-Fructose 6-phosphate (R13199, EC 5.3.1.9). Catalysed by glucose-6-phosphate isomerase: RN87_02470.

## Modules complete in this genome
  CMP-KDO biosynthesis, ribulose-5P => CMP-KDO (M00063)
  UDP-Glc biosynthesis, Glc => UDP-Glc (M00549)
  UDP-Gal biosynthesis, Gal => UDP-Gal (M00554)
  dTDP-L-Rha biosynthesis, Glc-1P => dTDP-L-Rha (M00793)
  UDP-GlcNAc biosynthesis, prokaryotes, Fru-6P => UDP-GlcNAc (M00909)
  UDP-MurNAc biosynthesis, Fru-6P => UDP-MurNAc (M00995)
